Steroid biosynthesis in an organism or community that the file does not name
Subsystem of Skeletal Muscle ['T3(81360)'] (ACabbia/tissueModels-distance), a genome-scale metabolic model of an organism or community that the file does not name. It holds 6 reactions and 7 genes.
The model file names no subsystems; reactions are grouped by the subsystem or pathway that their identifiers have in BiGG, VMH, KEGG or MetaCyc, so a group may be only a fragment of its pathway.

- 4,4-dimethyl-5alpha-cholesta-8,14,24-trien-3beta-ol + H+ + NADPH(4-) → 14-demethyllanosterol + NADP(3-) in the endoplasmic reticulum. C-14 sterol reductase, encoded by HGNC:11863.
- (S)-2,3-epoxysqualene → lanosterol in the endoplasmic reticulum. lanosterol synthase (EC 5.4.99.7), encoded by HGNC:6708.
- ATP(4-) + (R)-mevalonate → (R)-5-phosphonatomevalonate(3-) + ADP(3-) + H+ in the peroxisome. mevalonate kinase (atp) (EC 2.7.1.36), encoded by HGNC:7530.
- (R)-5-phosphonatomevalonate(3-) + ATP(4-) → (R)-5-diphosphomevalonic acid + ADP(3-) in the peroxisome. phosphomevalonate kinase (EC 2.7.4.2), encoded by HGNC:9141.
- (R)-5-diphosphomevalonic acid + ATP(4-) → ADP(3-) + CO2 + isopentenyl diphosphate(3-) + phosphate in the peroxisome. diphosphomevalonate decarboxylase (EC 4.1.1.33), encoded by HGNC:7529.
- isopentenyl diphosphate(3-) ⇌ prenyl diphosphate(3-) in the peroxisome. isopentenyl-diphosphate D-isomerase (EC 5.3.3.2), encoded by HGNC:23487 or HGNC:5387.